Phenylalanine metabolism in Bifidobacterium longum
Subsystem of 216816.0 (lanl/friendlyNets), a genome-scale metabolic model of Bifidobacterium longum. It holds 4 reactions and 8 genes.
The model file names no subsystems; reactions are grouped by the subsystem or pathway that their identifiers have in BiGG, VMH, KEGG or MetaCyc, so a group may be only a fragment of its pathway.

reaction | equation | compartment | EC | gene rule | PMID
rxn01843_c0: 2-phenylacetamide amidohydrolase | 2-Phenylacetamide + H2O + H+ <-> PACT + NH3 | cytosol | 3.5.1.4 | SDO64932.1 | -
rxn00171_c0: acetaldehyde:NAD+ oxidoreductase (CoA-acetylating) | Acetaldehyde + NAD + CoA <-> NADH + Acetyl-CoA + H+ | cytosol | 1.2.1.10 | SDO36351.1 or SDO36351.1 | -
rxn04750_c0: (S)-3-hydroxyacyl-CoA:NAD+ oxidoreductase | (3S)-3-Hydroxyadipyl-CoA + NAD + 4 H+ <-> 3-Oxoadipyl-CoA + NADH | cytosol | 1.1.1.157, 1.1.1.35 | SDO41903.1 | -
rxn00493_c0: L-Phenylalanine:2-oxoglutarate aminotransferase | 2-Oxoglutarate + L-Phenylalanine <-> L-Glutamate + Phenylpyruvate | cytosol | 2.6.1.1, 2.6.1.5, 2.6.1.57 | SDO43786.1 or SDO51495.1 or SDO35142.1 or SDO30833.1 or SDO61040.1 or SDO51495.1 | -